One subsystem of 4E07 (sirno/niche_expansion_data), a genome-scale metabolic model of an organism or community that the file does not name: 7 reactions and 10 genes.
The model file names no subsystems; reactions are grouped by the subsystem or pathway that their identifiers have in BiGG, VMH, KEGG or MetaCyc, so a group may be only a fragment of its pathway.

1. Acetyl CoA C acyltransferase  decanoyl CoA, EC 2.3.1.16
   Acetyl-CoA + Decanoyl CoA ⇌ 3-Oxododecanoyl-CoA + CoA  (cytosol)

2. Acetyl CoA C acyltransferase  dodecanoyl CoA
   Acetyl-CoA + Dodecanoyl CoA n C120CoA ⇌ 3-Oxotetradecanoyl-CoA + CoA  (cytosol)

3. Acyl CoA dehydrogenase  2 methylbutnoyl CoA, EC 1.3.99.2
   O2 + 2 2-Methylbutanoyl-CoA → 2 H2O + 2 Trans-2-Methylbut-2-enoyl-CoA  (cytosol)
   Genes: SEED_fig_1060_8_peg_4501

4. Acyl CoA dehydrogenase  decanoyl CoA, EC 1.1.1, 1.3.99.3
   NAD+ + Decanoyl CoA ⇌ Trans-Dec-2-enoyl-CoA + H+ + NADH  (cytosol)
   Genes: SEED_fig_1060_8_peg_4501

5. Acyl CoA dehydrogenase  dodecanoyl CoA
   NAD+ + Dodecanoyl CoA n C120CoA ⇌ H+ + NADH + Trans Dodec 2 enoyl CoA  (cytosol)
   Genes: SEED_fig_1060_8_peg_4501

6. 3 hydroxyacyl CoA dehydrogenase
   NAD+ + 3-Hydroxy-2-methylpropanoate → H+ + NADH + S Methylmalonate semialdehyde  (cytosol)
   Genes: SEED_fig_1060_8_peg_943

7. B-ketoacyl synthetase (n-C14:0), EC 2.3.1.41
   Acetyl-CoA + 17 H+ + 6 Malonyl-CoA + 12 NADPH → 6 CO2 + 7 CoA + 5 H2O + 12 NADP+ + Tetradecanoate (n-C14:0)  (cytosol)
   Genes: (SEED_fig_1060_8_peg_1928 and SEED_fig_1060_8_peg_4638) or (SEED_fig_1060_8_peg_1519 and SEED_fig_1060_8_peg_2095 and SEED_fig_1060_8_peg_4545 and SEED_fig_1060_8_peg_4550 and SEED_fig_1060_8_peg_4638) or (SEED_fig_1060_8_peg_1519 and SEED_fig_1060_8_peg_4409 and SEED_fig_1060_8_peg_4545 and SEED_fig_1060_8_peg_4550 and SEED_fig_1060_8_peg_67)

Subsystem: Lipids